A KEGG organism pathway
Organism: Encephalitozoon hellem (Eukaryotes > Fungi > Fungi incertae sedis > Microsporidia)
Derived from the reference map by orthology, which does not show that the pathway is active here.

Reaction sequence 1
(1) Glycerone phosphate <=> D-Glyceraldehyde 3-phosphate. D-Glyceraldehyde 3-phosphate <=> Glycerone phosphate (R01015, EC 5.3.1.1). Catalysed by triosephosphate isomerase (TIM): EHEL_110110.
(2) D-Glyceraldehyde 3-phosphate <=> 3-Phospho-D-glyceroyl phosphate. D-Glyceraldehyde 3-phosphate + Orthophosphate + NAD+ <=> 3-Phospho-D-glyceroyl phosphate + NADH + H+ (R01061, EC 1.2.1.12). Catalysed by glyceraldehyde 3-phosphate dehydrogenase (phosphorylating): EHEL_070770.
(3) 3-Phospho-D-glyceroyl phosphate <=> 3-Phospho-D-glycerate. ATP + 3-Phospho-D-glycerate <=> ADP + 3-Phospho-D-glyceroyl phosphate (R01512, EC 2.7.2.3). Catalysed by phosphoglycerate kinase: EHEL_050360.
(4) 3-Phospho-D-glycerate <=> 2-Phospho-D-glycerate. 2-Phospho-D-glycerate <=> 3-Phospho-D-glycerate (R01518, EC 5.4.2.12). Catalysed by 2,3-bisphosphoglycerate-independent phosphoglycerate mutase: EHEL_101070.
(5) 2-Phospho-D-glycerate <=> Phosphoenolpyruvate. 2-Phospho-D-glycerate <=> Phosphoenolpyruvate + H2O (R00658, EC 4.2.1.11). Catalysed by enolase 1/2/3: EHEL_101720.
(6) Phosphoenolpyruvate => Pyruvate. ATP + Pyruvate <=> ADP + Phosphoenolpyruvate (R00200, EC 2.7.1.40). Catalysed by pyruvate kinase: EHEL_090610.

Reaction sequence 2 (genes listed for only part of it)
(1) D-Fructose 6-phosphate + D-Glyceraldehyde 3-phosphate <=> D-Erythrose 4-phosphate + D-Xylulose 5-phosphate (R01067, EC 2.2.1.1). Catalysed by transketolase: EHEL_060040.
(2) D-Erythrose 4-phosphate + D-Fructose 6-phosphate <=> Sedoheptulose 7-phosphate + D-Glyceraldehyde 3-phosphate. Reaction R08575. No gene is listed for this step.
(3) Sedoheptulose 7-phosphate + D-Glyceraldehyde 3-phosphate <=> D-Ribose 5-phosphate + D-Xylulose 5-phosphate (R01641, EC 2.2.1.1). Catalysed by transketolase: EHEL_060040.
(4) D-Xylulose 5-phosphate <=> D-Ribulose 5-phosphate. D-Ribulose 5-phosphate <=> D-Xylulose 5-phosphate (R01529, EC 5.1.3.1). Catalysed by ribulose-phosphate 3-epimerase: EHEL_060980.
(5) D-Ribulose 5-phosphate <=> D-Ribose 5-phosphate. D-Ribose 5-phosphate <=> D-Ribulose 5-phosphate (R01056, EC 5.3.1.6). Catalysed by ribose 5-phosphate isomerase A: EHEL_100160.

Further reactions
D-Fructose 6-phosphate <=> D-Fructose 1,6-bisphosphate. ATP + D-Fructose 6-phosphate <=> ADP + D-Fructose 1,6-bisphosphate (R00756, EC 2.7.1.11). Catalysed by 6-phosphofructokinase 1: EHEL_030590.
D-Fructose 1,6-bisphosphate <=> D-Glyceraldehyde 3-phosphate. D-Fructose 1,6-bisphosphate <=> Glycerone phosphate + D-Glyceraldehyde 3-phosphate (R01068, EC 4.1.2.13). Catalysed by fructose-bisphosphate aldolase, class I: EHEL_010100.
Glycine <=> L-Serine. 5,10-Methylenetetrahydrofolate + Glycine + H2O <=> Tetrahydrofolate + L-Serine (R00945, EC 2.1.2.1). Catalysed by glycine hydroxymethyltransferase: EHEL_010060, EHEL_011330.

This pathway is Biosynthesis of amino acids - Encephalitozoon hellem.
KEGG pathway ehe01230
Class: Pathway map

Modules complete in this genome
Glycolysis, core module involving three-carbon compounds (M00002)
